AGORA2 Salmonella enterica subsp enterica serovar Enteritidis str 543463 40 18: Fatty acid oxidation
Organism: Salmonella enterica subsp enterica serovar Enteritidis str 543463 40 18
10 reactions and 7 genes.

1. acetyl-CoA C-acyltransferase (butanoyl-CoA) (r) (ACACT2r), EC 2.3.1.16
   Acetyl-CoA + Butanoyl-CoA ⇌ 3-Oxohexanoyl-CoA + CoA  (cytosol)
   Genes: (SEEE4018_RS29305 or SEEE4018_RS33225) or (SEEE4018_RS29305 or SEEE4018_RS35915 or SEEE4018_RS33225)

2. acetyl-CoA C-acyltransferase (hexanoyl-CoA) (r) (ACACT3r), EC 2.3.1.16
   Acetyl-CoA + Hexanoyl-CoA (n-C6:0CoA) ⇌ 3-Oxooctanoyl-CoA + CoA  (cytosol)
   Genes: SEEE4018_RS29305 or SEEE4018_RS33225

3. acetyl-CoA C-acyltransferase (octanoyl-CoA) (r) (ACACT4r), EC 2.3.1.16
   Acetyl-CoA + Octanoyl-CoA (n-C8:0CoA) ⇌ 3-Oxodecanoyl-CoA + CoA  (cytosol)
   Genes: SEEE4018_RS29305 or SEEE4018_RS33225

4. acetyl-CoA C-acyltransferase (decanoyl-CoA) (r) (ACACT5r), EC 2.3.1.16
   Acetyl-CoA + Decanoyl-CoA (n-C10:0CoA) ⇌ 3-Oxododecanoyl-CoA + CoA  (cytosol)
   Genes: SEEE4018_RS29305 or SEEE4018_RS33225

5. acetyl-CoA C-acyltransferase (dodecanoyl-CoA) (r) (ACACT6r), EC 2.3.1.16
   Acetyl-CoA + Dodecanoyl-CoA (n-C12:0CoA) ⇌ 3-Oxotetradecanoyl-CoA + CoA  (cytosol)
   Genes: SEEE4018_RS33225 or SEEE4018_RS29305

6. acetyl-CoA C-acyltransferase (tetradecanoyl-CoA) (r) (ACACT7r), EC 2.3.1.16
   Acetyl-CoA + Tetradecanoyl-CoA (n-C14:0CoA) ⇌ 3-oxopalmitoyl-CoA(4-) + CoA  (cytosol)
   Genes: SEEE4018_RS29305 or SEEE4018_RS33225

7. Acetyl Coenzyme A Acp Transacylase (ACOATA), EC 2.3.1.38
   acyl carrier protein + Acetyl-CoA ⇌ Acetyl-ACP + CoA  (cytosol)
   Genes: SEEE4018_RS34100 and SEEE4018_RS34120

8. Butyrobetainyl-CoA conversion to crotonobetainyl-CoA (BBTCOAOX)
   gamma-butyrobetainyl-CoA + NAD+ ⇌ crotonobetainyl-CoA + H+ + NADH  (cytosol)

9. crotonobetainyl-CoA: carnitine CoA transferase (CRNCBCT), EC 2.8.3.21
   L-Carnitine + crotonobetainyl-CoA ⇌ L-Carnitinyl-CoA + crotonobetaine  (cytosol)
   Genes: SEEE4018_RS41280

10. Malonyl Coenzyme A-Acp Transacylase (MCOATA), EC 2.3.1.85
   acyl carrier protein + Malonyl-CoA ⇌ CoA + Malonyl-[acyl-carrier protein]  (cytosol)
   Genes: SEEE4018_RS34105

Genes: SEEE4018_RS29305, SEEE4018_RS33225, SEEE4018_RS35915, SEEE4018_RS34100, SEEE4018_RS34120, SEEE4018_RS41280, SEEE4018_RS34105